A KEGG organism pathway
Organism: Jatrophihabitans cynanchi (Prokaryotes > Bacteria > Actinomycetota > Jatrophihabitans)
The steps and any description are KEGG's general ones. This genome's genes are matched to them by orthology.
Only part of this genome's gene assignments is listed here.

## Reaction sequence 1
1. L-Glutamyl-tRNA(Glu) => (S)-4-Amino-5-oxopentanoate. L-Glutamyl-tRNA(Glu) + NADPH + H+ <=> (S)-4-Amino-5-oxopentanoate + tRNA(Glu) + NADP+ (R04109, EC 1.2.1.70). Catalysed by glutamyl-tRNA reductase: M6B22_13570.
2. (S)-4-Amino-5-oxopentanoate => 5-Aminolevulinate. 5-Aminolevulinate <=> (S)-4-Amino-5-oxopentanoate (R02272, EC 5.4.3.8). Catalysed by glutamate-1-semialdehyde 2,1-aminomutase: M6B22_05920, M6B22_05930, hemL (M6B22_13600), M6B22_19475, M6B22_19500.
3. 5-Aminolevulinate => Porphobilinogen. 2 5-Aminolevulinate <=> Porphobilinogen + 2 H2O (R00036, EC 4.2.1.24). Catalysed by porphobilinogen synthase: hemB (M6B22_13585).
4. Porphobilinogen => Hydroxymethylbilane. 4 Porphobilinogen + H2O <=> Hydroxymethylbilane + 4 Ammonia (R00084, EC 2.5.1.61). Catalysed by hydroxymethylbilane synthase: hemC (M6B22_13575).
5. Hydroxymethylbilane => Uroporphyrinogen III. Hydroxymethylbilane <=> Uroporphyrinogen III + H2O (R03165, EC 4.2.1.75). Catalysed by uroporphyrinogen III methyltransferase / synthase: M6B22_13580.
6. Uroporphyrinogen III => Coproporphyrinogen III. Uroporphyrinogen III <=> Coproporphyrinogen III + 4 CO2 (R03197, EC 4.1.1.37). Catalysed by uroporphyrinogen decarboxylase: hemE (M6B22_00995).
7. Coproporphyrinogen III => Coproporphyrin III. Coproporphyrinogen III + 3 Oxygen <=> Coproporphyrin III + 3 Hydrogen peroxide (R04178, EC 1.3.3.15). Catalysed by protoporphyrinogen/coproporphyrinogen III oxidase: hemG (M6B22_00990).
8. Coproporphyrin III => Fe-coproporphyrin III. Fe-coproporphyrin III + 2 H+ <=> Coproporphyrin III + Fe2+ (R11329, EC 4.99.1.9). Catalysed by protoporphyrin/coproporphyrin ferrochelatase: M6B22_00070.
9. Fe-coproporphyrin III => Heme. Fe-coproporphyrin III + 2 Hydrogen peroxide <=> Heme + 2 CO2 + 4 H2O (R11522, EC 1.3.98.5). Catalysed by hydrogen peroxide-dependent heme synthase: M6B22_00985.

## Reaction sequence 2
1. L-Glutamyl-tRNA(Glu) => (S)-4-Amino-5-oxopentanoate. Reaction R04109 (M6B22_13570), as in step 1 of reaction sequence 1.
2. (S)-4-Amino-5-oxopentanoate => 5-Aminolevulinate. Reaction R02272 (M6B22_05920, M6B22_05930, hemL, M6B22_19475, M6B22_19500), as in step 2 of reaction sequence 1.
3. 5-Aminolevulinate => Porphobilinogen. Reaction R00036 (hemB), as in step 3 of reaction sequence 1.
4. Porphobilinogen => Hydroxymethylbilane. Reaction R00084 (hemC), as in step 4 of reaction sequence 1.
5. Hydroxymethylbilane => Uroporphyrinogen III. Reaction R03165 (M6B22_13580), as in step 5 of reaction sequence 1.
6. Uroporphyrinogen III => Precorrin 2. 2 S-Adenosyl-L-methionine + Uroporphyrinogen III <=> 2 S-Adenosyl-L-homocysteine + Precorrin 2 (R03194, EC 2.1.1.107). Catalysed by uroporphyrin-III C-methyltransferase / precorrin-2 dehydrogenase / sirohydrochlorin ferrochelatase: cobA (M6B22_19995); uroporphyrinogen III methyltransferase / synthase: M6B22_13580.
7. Precorrin 2 => Sirohydrochlorin. Precorrin 2 + NAD+ <=> Sirohydrochlorin + NADH + H+ (R03947, EC 1.3.1.76). Catalysed by uroporphyrin-III C-methyltransferase / precorrin-2 dehydrogenase / sirohydrochlorin ferrochelatase: cobA.
8. Sirohydrochlorin => Siroheme. Siroheme + 2 H+ <=> Fe2+ + Sirohydrochlorin (R02864, EC 4.99.1.4). Catalysed by uroporphyrin-III C-methyltransferase / precorrin-2 dehydrogenase / sirohydrochlorin ferrochelatase: cobA.

## Reaction sequence 3
1. Chorismate => 3-[(1-Carboxyvinyl)oxy]benzoate. Chorismate <=> 3-[(1-Carboxyvinyl)oxy]benzoate + H2O (R10666, EC 4.2.1.151). Catalysed by chorismate dehydratase: M6B22_13755.
2. 3-[(1-Carboxyvinyl)oxy]benzoate => 6-Amino-6-deoxyfutalosine. S-Adenosyl-L-methionine + 3-[(1-Carboxyvinyl)oxy]benzoate + H2O <=> 6-Amino-6-deoxyfutalosine + L-Methionine + HCO3- (R10667, EC 2.5.1.120). Catalysed by aminodeoxyfutalosine synthase: mqnE (M6B22_13700).
3. 6-Amino-6-deoxyfutalosine => Futalosine. 6-Amino-6-deoxyfutalosine + H2O <=> Futalosine + Ammonia (R10695, EC 3.5.4.40). Catalysed by aminodeoxyfutalosine deaminase: M6B22_00390.
4. Futalosine => Dehypoxanthine futalosine. Futalosine + H2O <=> Dehypoxanthine futalosine + Hypoxanthine (R08587, EC 3.2.2.26). Catalysed by futalosine hydrolase: mqnB (M6B22_14350).
5. Dehypoxanthine futalosine => Cyclic dehypoxanthine futalosine. Dehypoxanthine futalosine + S-Adenosyl-L-methionine <=> Cyclic dehypoxanthine futalosine + 5'-Deoxyadenosine + L-Methionine (R08588, EC 1.21.98.1). Catalysed by cyclic dehypoxanthinyl futalosine synthase: mqnC (M6B22_13765).
6. Cyclic dehypoxanthine futalosine => 1,4-Dihydroxy-6-naphthoate. Cyclic dehypoxanthine futalosine <=> 1,4-Dihydroxy-6-naphthoate + Glycerone (R08589, EC 4.1.99.29). Catalysed by 5,8-dihydroxy-2-naphthoate synthase: M6B22_14345.

## Reaction sequence 4
1. UMP <=> UDP. ATP + UMP <=> ADP + UDP (R00158, EC 2.7.4.22). Catalysed by uridylate kinase: pyrH (M6B22_02090).
2. UDP <=> UTP. ATP + UDP <=> ADP + UTP (R00156, EC 2.7.4.6). Catalysed by nucleoside-diphosphate kinase: ndk (M6B22_04870).
3. UTP => CTP. ATP + UTP + Ammonia <=> ADP + Orthophosphate + CTP (R00571, EC 6.3.4.2). Catalysed by CTP synthase: M6B22_21075. Alternatively: ATP + UTP + L-Glutamine + H2O <=> ADP + Orthophosphate + CTP + L-Glutamate (R00573, EC 6.3.4.2). Catalysed by CTP synthase: M6B22_21075.
4. CTP <=> CDP. ATP + CDP <=> ADP + CTP (R00570, EC 2.7.4.6). Catalysed by nucleoside-diphosphate kinase: ndk.

## Reaction sequence 5
1. L-Aspartate => Iminoaspartate. L-Aspartate + Oxygen <=> Iminoaspartate + Hydrogen peroxide (R00481, EC 1.4.3.16). Catalysed by L-aspartate oxidase: M6B22_13940.
2. Iminoaspartate => Quinolinate. Quinolinate + 2 H2O + Orthophosphate <=> Iminoaspartate + Glycerone phosphate (R04292, EC 2.5.1.72). Catalysed by quinolinate synthase: nadA (M6B22_17185).
3. Quinolinate => Nicotinate D-ribonucleotide. Nicotinate D-ribonucleotide + Diphosphate + CO2 <=> Quinolinate + 5-Phospho-alpha-D-ribose 1-diphosphate (R03348, EC 2.4.2.19). Catalysed by nicotinate-nucleotide pyrophosphorylase (carboxylating): nadC (M6B22_13945).
4. Nicotinate D-ribonucleotide => Deamino-NAD+. ATP + Nicotinate D-ribonucleotide <=> Diphosphate + Deamino-NAD+ (R03005, EC 2.7.7.18). Catalysed by nicotinate-nucleotide adenylyltransferase: nadD (M6B22_17920).
5. Deamino-NAD+ => NAD+. ATP + Deamino-NAD+ + L-Glutamine + H2O <=> AMP + Diphosphate + NAD+ + L-Glutamate (R00257, EC 6.3.5.1). Catalysed by NAD+ synthase (glutamine-hydrolysing): M6B22_18820.

## Reaction sequence 6
1. Pantothenate => D-4'-Phosphopantothenate. ATP + Pantothenate <=> ADP + D-4'-Phosphopantothenate (R03018, EC 2.7.1.33). Catalysed by type III pantothenate kinase: M6B22_13950.
2. D-4'-Phosphopantothenate => (R)-4'-Phosphopantothenoyl-L-cysteine. CTP + D-4'-Phosphopantothenate + L-Cysteine <=> CMP + Diphosphate + (R)-4'-Phosphopantothenoyl-L-cysteine (R04231, EC 6.3.2.5). Catalysed by phosphopantothenoylcysteine decarboxylase / phosphopantothenate---cysteine ligase: coaBC (M6B22_20740).
3. (R)-4'-Phosphopantothenoyl-L-cysteine => Pantetheine 4'-phosphate. (R)-4'-Phosphopantothenoyl-L-cysteine <=> Pantetheine 4'-phosphate + CO2 (R03269, EC 4.1.1.36). Catalysed by phosphopantothenoylcysteine decarboxylase / phosphopantothenate---cysteine ligase: coaBC.
4. Pantetheine 4'-phosphate => Dephospho-CoA. ATP + Pantetheine 4'-phosphate <=> Diphosphate + Dephospho-CoA (R03035, EC 2.7.7.3). Catalysed by pantetheine-phosphate adenylyltransferase: coaD (M6B22_03365).
5. Dephospho-CoA => CoA. ATP + Dephospho-CoA <=> ADP + CoA (R00130, EC 2.7.1.24). Catalysed by dephospho-CoA kinase: coaE (M6B22_03160).

## Reaction sequence 7
1. IMP => N6-(1,2-Dicarboxyethyl)-AMP. GTP + IMP + L-Aspartate <=> GDP + Orthophosphate + N6-(1,2-Dicarboxyethyl)-AMP (R01135, EC 6.3.4.4). Catalysed by adenylosuccinate synthase: M6B22_13030.
2. N6-(1,2-Dicarboxyethyl)-AMP => AMP. N6-(1,2-Dicarboxyethyl)-AMP <=> Fumarate + AMP (R01083, EC 4.3.2.2). Catalysed by adenylosuccinate lyase: purB (M6B22_13055).
3. AMP => ADP. ATP + AMP <=> 2 ADP (R00127, EC 2.7.4.3). Catalysed by adenylate kinase: M6B22_08825, M6B22_12305.
4. ADP => ATP. ATP + NDP <=> ADP + Nucleoside triphosphate (R00331, EC 2.7.4.6). Catalysed by nucleoside-diphosphate kinase: ndk.

## Reaction sequence 8
1. Octanoyl-[acp] => [Lipoyl-carrier protein E2]-N6-octanoyl-L-lysine. Octanoyl-[acp] + Lipoyl-carrier protein E2 <=> [Lipoyl-carrier protein E2]-N6-octanoyl-L-lysine + Acyl-carrier protein (R12427, EC 2.3.1.181). Catalysed by lipoyl(octanoyl) transferase: lipB (M6B22_19080).
2. [Lipoyl-carrier protein E2]-N6-octanoyl-L-lysine => Enzyme N6-(dihydrolipoyl)lysine. [Lipoyl-carrier protein E2]-N6-octanoyl-L-lysine + [Fe-S] cluster scaffold protein carrying a [4Fe-4S]2+ cluster + 2 S-Adenosyl-L-methionine + 2 Reduced [2Fe-2S] ferredoxin + 8 H+ <=> Enzyme N6-(dihydrolipoyl)lysine + [Fe-S] cluster scaffold protein + 2 Hydrogen sulfide + 4 Fe2+ + 2 L-Methionine + 2 5'-Deoxyadenosine + 2 Oxidized [2Fe-2S] ferredoxin (R12423, EC 2.8.1.8). Catalysed by lipoyl synthase: lipA (M6B22_19070).
3. From the substrate of step 1: Octanoyl-[acp] => [Glycine cleavage system H]-N6-octanoyl-L-lysine. Octanoyl-[acp] + Glycine cleavage system H <=> [Glycine cleavage system H]-N6-octanoyl-L-lysine + Acyl-carrier protein (R12428, EC 2.3.1.181). Catalysed by lipoyl(octanoyl) transferase: lipB.
4. [Glycine cleavage system H]-N6-octanoyl-L-lysine => Dihydrolipoylprotein. [Glycine cleavage system H]-N6-octanoyl-L-lysine + [Fe-S] cluster scaffold protein carrying a [4Fe-4S]2+ cluster + 2 S-Adenosyl-L-methionine + 2 Reduced [2Fe-2S] ferredoxin + 8 H+ <=> Dihydrolipoylprotein + [Fe-S] cluster scaffold protein + 2 Hydrogen sulfide + 4 Fe2+ + 2 L-Methionine + 2 5'-Deoxyadenosine + 2 Oxidized [2Fe-2S] ferredoxin (R12424, EC 2.8.1.8). Catalysed by lipoyl synthase: lipA.

## Reaction sequence 9 (genes listed for only part of it)
1. L-Glutamate => L-Glutamyl-tRNA(Glu). tRNA(Glu) + L-Glutamate + ATP <=> L-Glutamyl-tRNA(Glu) + Diphosphate + AMP (R05578, EC 6.1.1.17). Catalysed by glutamyl-tRNA synthetase: gltX (M6B22_03700).
2. L-Glutamyl-tRNA(Glu) => (S)-4-Amino-5-oxopentanoate. Reaction R04109 (M6B22_13570), as in step 1 of reaction sequence 1.
3. (S)-4-Amino-5-oxopentanoate => 5-Aminolevulinate. Reaction R02272 (M6B22_05920, M6B22_05930, hemL, M6B22_19475, M6B22_19500), as in step 2 of reaction sequence 1.
4. 5-Aminolevulinate => Porphobilinogen. Reaction R00036 (hemB), as in step 3 of reaction sequence 1.
5. Porphobilinogen => Hydroxymethylbilane. Reaction R00084 (hemC), as in step 4 of reaction sequence 1.
6. Hydroxymethylbilane => Uroporphyrinogen III. Reaction R03165 (M6B22_13580), as in step 5 of reaction sequence 1.
7. Uroporphyrinogen III => Coproporphyrinogen III. Reaction R03197 (hemE), as in step 6 of reaction sequence 1.
8. Coproporphyrinogen III => Protoporphyrinogen IX. Reaction R03220 or R06895.
9. Protoporphyrinogen IX => Protoporphyrin. Protoporphyrinogen IX + 3 Oxygen <=> Protoporphyrin + 3 Hydrogen peroxide (R03222, EC 1.3.3.4). Catalysed by protoporphyrinogen/coproporphyrinogen III oxidase: hemG.
10. Protoporphyrin => Heme. Protoporphyrin + Fe2+ <=> Heme + 2 H+ (R00310, EC 4.98.1.1). Catalysed by protoporphyrin/coproporphyrin ferrochelatase: M6B22_00070.

## Reaction sequence 10 (genes listed for only part of it)
1. GTP => 2,5-Diamino-6-(5-phospho-D-ribosylamino)pyrimidin-4(3H)-one. GTP + 4 H2O <=> Formate + 2,5-Diamino-6-(5-phospho-D-ribosylamino)pyrimidin-4(3H)-one + 2 Orthophosphate (R00425, EC 3.5.4.25). Catalysed by 3,4-dihydroxy 2-butanone 4-phosphate synthase / GTP cyclohydrolase II: M6B22_20845.
2. 2,5-Diamino-6-(5-phospho-D-ribosylamino)pyrimidin-4(3H)-one => 5-Amino-6-(5'-phosphoribosylamino)uracil. 2,5-Diamino-6-(5-phospho-D-ribosylamino)pyrimidin-4(3H)-one + H2O <=> 5-Amino-6-(5'-phosphoribosylamino)uracil + Ammonia (R03459, EC 3.5.4.26). Catalysed by diaminohydroxyphosphoribosylaminopyrimidine deaminase / 5-amino-6-(5-phosphoribosylamino)uracil reductase: ribD (M6B22_20835).
3. 5-Amino-6-(5'-phosphoribosylamino)uracil => 5-Amino-6-(5'-phospho-D-ribitylamino)uracil. 5-Amino-6-(5'-phospho-D-ribitylamino)uracil + NADP+ <=> 5-Amino-6-(5'-phosphoribosylamino)uracil + NADPH + H+ (R03458, EC 1.1.1.193). Catalysed by diaminohydroxyphosphoribosylaminopyrimidine deaminase / 5-amino-6-(5-phosphoribosylamino)uracil reductase: ribD.
4. 5-Amino-6-(5'-phospho-D-ribitylamino)uracil => 5-Amino-6-(1-D-ribitylamino)uracil. Reaction R07280.
5. New starting compound: D-Ribulose 5-phosphate => L-3,4-Dihydroxybutan-2-one 4-phosphate. D-Ribulose 5-phosphate <=> L-3,4-Dihydroxybutan-2-one 4-phosphate + Formate (R07281, EC 4.1.99.12). Catalysed by 3,4-dihydroxy 2-butanone 4-phosphate synthase / GTP cyclohydrolase II: M6B22_20845.
6. 5-Amino-6-(1-D-ribitylamino)uracil + L-3,4-Dihydroxybutan-2-one 4-phosphate => 6,7-Dimethyl-8-(D-ribityl)lumazine. 5-Amino-6-(1-D-ribitylamino)uracil + L-3,4-Dihydroxybutan-2-one 4-phosphate <=> 6,7-Dimethyl-8-(D-ribityl)lumazine + 2 H2O + Orthophosphate (R04457, EC 2.5.1.78). Catalysed by 6,7-dimethyl-8-ribityllumazine synthase: ribH (M6B22_20850).
7. 6,7-Dimethyl-8-(D-ribityl)lumazine => Riboflavin. 2 6,7-Dimethyl-8-(D-ribityl)lumazine <=> Riboflavin + 5-Amino-6-(1-D-ribitylamino)uracil (R00066, EC 2.5.1.9). Catalysed by riboflavin synthase: M6B22_20840.
8. Riboflavin => FMN. ATP + Riboflavin <=> ADP + FMN (R00549, EC 2.7.1.26). Catalysed by riboflavin kinase / FMN adenylyltransferase: M6B22_01765.
9. FMN => FAD. ATP + FMN <=> Diphosphate + FAD (R00161, EC 2.7.7.2). Catalysed by riboflavin kinase / FMN adenylyltransferase: M6B22_01765.

## Reaction sequence 11 (genes listed for only part of it)
1. Cob(II)yrinate a,c diamide => Adenosyl cobyrinate a,c diamide. 2 ATP + 2 Cob(II)yrinate a,c diamide + [Reduced NADPH---hemoprotein reductase] <=> 2 Triphosphate + 2 Adenosyl cobyrinate a,c diamide + [Oxidized NADPH---hemoprotein reductase] (R12184, EC 2.5.1.17). Catalysed by cob(I)alamin adenosyltransferase: M6B22_19740.
2. Adenosyl cobyrinate a,c diamide => Adenosyl cobyrinate hexaamide. Adenosyl cobyrinate a,c diamide + 4 L-Glutamine + 4 ATP + 4 H2O <=> Adenosyl cobyrinate hexaamide + 4 L-Glutamate + 4 Orthophosphate + 4 ADP (R05225, EC 6.3.5.10). Catalysed by adenosylcobyric acid synthase: M6B22_21680.
3. Adenosyl cobyrinate hexaamide => Adenosyl cobinamide. Reaction R07302.
4. Adenosyl cobinamide => Adenosyl cobinamide phosphate. Adenosyl cobinamide + ATP <=> Adenosyl cobinamide phosphate + ADP (R05221, EC 2.7.1.156). Catalysed by adenosylcobinamide kinase / adenosylcobinamide-phosphate guanylyltransferase: M6B22_03825. Alternatively: Adenosyl cobinamide + GTP <=> Adenosyl cobinamide phosphate + GDP (R06558, EC 2.7.1.156). Catalysed by adenosylcobinamide kinase / adenosylcobinamide-phosphate guanylyltransferase: M6B22_03825.
5. Adenosyl cobinamide phosphate => Adenosine-GDP-cobinamide. Adenosyl cobinamide phosphate + GTP <=> Adenosine-GDP-cobinamide + Diphosphate (R05222, EC 2.7.7.62). Catalysed by adenosylcobinamide kinase / adenosylcobinamide-phosphate guanylyltransferase: M6B22_03825.
6. New starting compound: Dimethylbenzimidazole => N1-(5-Phospho-alpha-D-ribosyl)-5,6-dimethylbenzimidazole. Nicotinate D-ribonucleotide + Dimethylbenzimidazole <=> Nicotinate + N1-(5-Phospho-alpha-D-ribosyl)-5,6-dimethylbenzimidazole + H+ (R04148, EC 2.4.2.21). Catalysed by nicotinate-nucleotide--dimethylbenzimidazole phosphoribosyltransferase: M6B22_04585.
7. N1-(5-Phospho-alpha-D-ribosyl)-5,6-dimethylbenzimidazole => alpha-Ribazole. N1-(5-Phospho-alpha-D-ribosyl)-5,6-dimethylbenzimidazole + H2O <=> alpha-Ribazole + Orthophosphate (R04594, EC 3.1.3.73). Catalysed by ribonuclease H / adenosylcobalamin/alpha-ribazole phosphatase: M6B22_10245.
8. Adenosine-GDP-cobinamide + alpha-Ribazole => Cobamide coenzyme. Reaction R05223.

## Reaction sequence 12 (genes listed for only part of it)
1. L-Tryptophan => L-Formylkynurenine. L-Tryptophan + Oxygen <=> L-Formylkynurenine (R00678, EC 1.13.11.11). Catalysed by tryptophan 2,3-dioxygenase: kynA (M6B22_08530).
2. L-Formylkynurenine => L-Kynurenine. Reaction R01959.
3. L-Kynurenine => 3-Hydroxy-L-kynurenine. L-Kynurenine + Oxygen + NADPH + H+ <=> 3-Hydroxy-L-kynurenine + NADP+ + H2O (R01960, EC 1.14.13.9). Catalysed by kynurenine 3-monooxygenase: M6B22_15215.
4. 3-Hydroxy-L-kynurenine => 3-Hydroxyanthranilate. 3-Hydroxy-L-kynurenine + H2O <=> 3-Hydroxyanthranilate + L-Alanine (R02668, EC 3.7.1.3). Catalysed by kynureninase: kynU (M6B22_15210).
5. 3-Hydroxyanthranilate => 2-Amino-3-carboxymuconate semialdehyde. 3-Hydroxyanthranilate + Oxygen <=> 2-Amino-3-carboxymuconate semialdehyde (R02665, EC 1.13.11.6). Catalysed by 3-hydroxyanthranilate 3,4-dioxygenase: M6B22_15200.
6. 2-Amino-3-carboxymuconate semialdehyde => Quinolinate. Quinolinate + H2O <=> 2-Amino-3-carboxymuconate semialdehyde (R04293). Non-enzymatic.
7. Quinolinate => Nicotinate D-ribonucleotide. Reaction R03348 (nadC), as in step 3 of reaction sequence 5.
8. Nicotinate D-ribonucleotide => Deamino-NAD+. Reaction R03005 (nadD), as in step 4 of reaction sequence 5.
9. Deamino-NAD+ => NAD+. Reaction R00257 (M6B22_18820), as in step 5 of reaction sequence 5.

## Reaction sequence 13
1. L-Glutamine => Carbamoyl phosphate. 2 ATP + L-Glutamine + HCO3- + H2O <=> 2 ADP + Orthophosphate + L-Glutamate + Carbamoyl phosphate (R00575, EC 6.3.5.5). Catalysed by carbamoyl-phosphate synthase large subunit: carB (M6B22_20690); carbamoyl-phosphate synthase small subunit: carA (M6B22_20685).
2. Carbamoyl phosphate => N-Carbamoyl-L-aspartate. Carbamoyl phosphate + L-Aspartate <=> Orthophosphate + N-Carbamoyl-L-aspartate (R01397, EC 2.1.3.2). Catalysed by aspartate carbamoyltransferase catalytic subunit: M6B22_20670.
3. N-Carbamoyl-L-aspartate => (S)-Dihydroorotate. (S)-Dihydroorotate + H2O <=> N-Carbamoyl-L-aspartate (R01993, EC 3.5.2.3). Catalysed by dihydroorotase: M6B22_10090, M6B22_20675.
4. (S)-Dihydroorotate => Orotate. (S)-Dihydroorotate + NAD+ <=> Orotate + H+ + NADH (R01869, EC 1.3.1.14). Catalysed by dihydroorotate dehydrogenase (NAD+) catalytic subunit: M6B22_20700.
5. Orotate + 5-Phospho-alpha-D-ribose 1-diphosphate => Orotidine 5'-phosphate. Orotidine 5'-phosphate + Diphosphate <=> Orotate + 5-Phospho-alpha-D-ribose 1-diphosphate (R01870, EC 2.4.2.10). Catalysed by orotate phosphoribosyltransferase: pyrE (M6B22_12745).
6. Orotidine 5'-phosphate => UMP. Orotidine 5'-phosphate <=> UMP + CO2 (R00965, EC 4.1.1.23). Catalysed by orotidine-5'-phosphate decarboxylase: pyrF (M6B22_20705).

## Reaction sequence 14 (genes listed for only part of it)
1. Chorismate <=> Isochorismate. Reaction R01717.
2. Isochorismate => 2-Succinyl-5-enolpyruvyl-6-hydroxy-3-cyclohexene-1-carboxylate. Reaction R08165.
3. 2-Succinyl-5-enolpyruvyl-6-hydroxy-3-cyclohexene-1-carboxylate => (1R,6R)-6-Hydroxy-2-succinylcyclohexa-2,4-diene-1-carboxylate. Reaction R08166.
4. (1R,6R)-6-Hydroxy-2-succinylcyclohexa-2,4-diene-1-carboxylate => 2-Succinylbenzoate. 2-Succinylbenzoate + H2O <=> (1R,6R)-6-Hydroxy-2-succinylcyclohexa-2,4-diene-1-carboxylate (R04031, EC 4.2.1.113). Catalysed by o-succinylbenzoate synthase: menC (M6B22_14565).
5. 2-Succinylbenzoate => 2-Succinylbenzoyl-CoA. Reaction R04030.
6. 2-Succinylbenzoyl-CoA => 1,4-Dihydroxy-2-naphthoyl-CoA. 2-Succinylbenzoyl-CoA <=> 1,4-Dihydroxy-2-naphthoyl-CoA + H2O (R07263, EC 4.1.3.36). Catalysed by naphthoate synthase: M6B22_06375.
7. 1,4-Dihydroxy-2-naphthoyl-CoA => 1,4-Dihydroxy-2-naphthoate. 1,4-Dihydroxy-2-naphthoyl-CoA + H2O <=> 1,4-Dihydroxy-2-naphthoate + CoA (R07262, EC 3.1.2.28). Catalysed by 1,4-dihydroxy-2-naphthoyl-CoA hydrolase: M6B22_22015.
8. 1,4-Dihydroxy-2-naphthoate + all-trans-Polyprenyl diphosphate => Demethylmenaquinol. all-trans-Polyprenyl diphosphate + 1,4-Dihydroxy-2-naphthoate <=> Demethylmenaquinol + Diphosphate + CO2 (R10757, EC 2.5.1.74). Catalysed by 1,4-dihydroxy-2-naphthoate polyprenyltransferase: M6B22_12565.
9. Demethylmenaquinol => Menaquinol. Demethylmenaquinol + S-Adenosyl-L-methionine <=> Menaquinol + S-Adenosyl-L-homocysteine (R09736, EC 2.1.1.163). Catalysed by demethylmenaquinone methyltransferase / 2-methoxy-6-polyprenyl-1,4-benzoquinol methylase: M6B22_13775.

## Reaction sequence 15 (genes listed for only part of it)
1. Sulfur-carrier protein => Adenylyl-[sulfur-carrier protein]. Reaction R07459.
2. Adenylyl-[sulfur-carrier protein] => Thiocarboxy-[sulfur-carrier protein]. Reaction R07461.
3. New starting compound: Glycine => Iminoglycine. Glycine + Oxygen <=> Iminoglycine + Hydrogen peroxide (R07463, EC 1.4.3.19). Catalysed by glycine oxidase: thiO (M6B22_00510), M6B22_06110.
4. 1-Deoxy-D-xylulose 5-phosphate + Iminoglycine + Thiocarboxy-[sulfur-carrier protein] => 2-[(2R,5Z)-2-Carboxy-4-methylthiazol-5(2H)-ylidene]ethyl phosphate. 1-Deoxy-D-xylulose 5-phosphate + Iminoglycine + Thiocarboxy-[sulfur-carrier protein] <=> 2-[(2R,5Z)-2-Carboxy-4-methylthiazol-5(2H)-ylidene]ethyl phosphate + Sulfur-carrier protein + 2 H2O (R10247, EC 2.8.1.10). Catalysed by thiazole synthase: M6B22_00520.
5. 2-[(2R,5Z)-2-Carboxy-4-methylthiazol-5(2H)-ylidene]ethyl phosphate => 2-(2-Carboxy-4-methylthiazol-5-yl)ethyl phosphate. Reaction R09977.
6. New starting compound: Aminoimidazole ribotide => 4-Amino-2-methyl-5-(phosphooxymethyl)pyrimidine. Reaction R03472.
7. 4-Amino-2-methyl-5-(phosphooxymethyl)pyrimidine => 4-Amino-5-hydroxymethyl-2-methylpyrimidine diphosphate. ATP + 4-Amino-2-methyl-5-(phosphooxymethyl)pyrimidine <=> ADP + 4-Amino-5-hydroxymethyl-2-methylpyrimidine diphosphate (R04509, EC 2.7.4.7). Catalysed by hydroxymethylpyrimidine/phosphomethylpyrimidine kinase: thiD (M6B22_00500).
8. 4-Amino-5-hydroxymethyl-2-methylpyrimidine diphosphate + 2-(2-Carboxy-4-methylthiazol-5-yl)ethyl phosphate => Thiamin monophosphate. 4-Amino-5-hydroxymethyl-2-methylpyrimidine diphosphate + 2-(2-Carboxy-4-methylthiazol-5-yl)ethyl phosphate <=> Thiamin monophosphate + Diphosphate + CO2 (R10712, EC 2.5.1.3). Catalysed by thiamine-phosphate pyrophosphorylase: thiE (M6B22_00505).
9. Thiamin monophosphate => Thiamin diphosphate. ATP + Thiamin monophosphate <=> ADP + Thiamin diphosphate (R00617, EC 2.7.4.16). Catalysed by thiamine-monophosphate kinase: M6B22_03405.

## Reaction sequence 16 (genes listed for only part of it)
1. L-Valine <=> 3-Methyl-2-oxobutanoic acid. L-Valine + 2-Oxoglutarate <=> 3-Methyl-2-oxobutanoic acid + L-Glutamate (R01214, EC 2.6.1.42). Catalysed by branched-chain amino acid aminotransferase: M6B22_11720.
2. 3-Methyl-2-oxobutanoic acid => 2-Dehydropantoate. 5,10-Methylenetetrahydrofolate + 3-Methyl-2-oxobutanoic acid + H2O <=> Tetrahydrofolate + 2-Dehydropantoate (R01226, EC 2.1.2.11). Catalysed by 3-methyl-2-oxobutanoate hydroxymethyltransferase: panB (M6B22_18815).
3. 2-Dehydropantoate => (R)-Pantoate. Reaction R02472.
4. New starting compound: L-Aspartate => beta-Alanine. L-Aspartate <=> beta-Alanine + CO2 (R00489, EC 4.1.1.11). Catalysed by aspartate 1-decarboxylase: M6B22_13990.
5. (R)-Pantoate + beta-Alanine => Pantothenate. ATP + (R)-Pantoate + beta-Alanine <=> AMP + Diphosphate + Pantothenate (R02473, EC 6.3.2.1). Catalysed by pantoate--beta-alanine ligase: panC (M6B22_13935).

## Reaction sequence 17 (genes listed for only part of it)
1. GTP => (8S)-3',8-Cyclo-7,8-dihydroguanosine 5'-triphosphate. GTP + S-Adenosyl-L-methionine + Reduced acceptor <=> (8S)-3',8-Cyclo-7,8-dihydroguanosine 5'-triphosphate + 5'-Deoxyadenosine + L-Methionine + Acceptor (R09394, EC 4.1.99.22). Catalysed by GTP 3',8-cyclase: moaA (M6B22_00110).
2. (8S)-3',8-Cyclo-7,8-dihydroguanosine 5'-triphosphate => Precursor Z. (8S)-3',8-Cyclo-7,8-dihydroguanosine 5'-triphosphate + H2O <=> Precursor Z + Diphosphate (R11372, EC 4.6.1.17). Catalysed by cyclic pyranopterin monophosphate synthase: moaC (M6B22_14770).
3. Precursor Z => Molybdopterin. Precursor Z + 2 Thiocarboxy-[sulfur-carrier protein] <=> Molybdopterin + 2 Sulfur-carrier protein (R09395, EC 2.8.1.12). Catalysed by molybdopterin synthase catalytic subunit: M6B22_14780.
4. Molybdopterin => Adenylated molybdopterin. Reaction R09726.
5. Adenylated molybdopterin => Molybdoenzyme molybdenum cofactor. Adenylated molybdopterin + Molybdate <=> Molybdoenzyme molybdenum cofactor + AMP + H2O (R09735, EC 2.10.1.1). Catalysed by molybdopterin molybdotransferase: M6B22_14810.

## Reaction sequence 18 (genes listed for only part of it)
1. Tetrahydrofolate => 5,10-Methylenetetrahydrofolate. 5,10-Methylenetetrahydrofolate + Glycine + H2O <=> Tetrahydrofolate + L-Serine (R00945, EC 2.1.2.1). Catalysed by glycine hydroxymethyltransferase: M6B22_07620.
2. 5,10-Methylenetetrahydrofolate <=> 5,10-Methenyltetrahydrofolate. 5,10-Methylenetetrahydrofolate + NADP+ <=> 5,10-Methenyltetrahydrofolate + NADPH (R01220, EC 1.5.1.5). Catalysed by methylenetetrahydrofolate dehydrogenase (NADP+) / methenyltetrahydrofolate cyclohydrolase: M6B22_08315.
3. 5,10-Methenyltetrahydrofolate <=> 10-Formyltetrahydrofolate. 5,10-Methenyltetrahydrofolate + H2O <=> 10-Formyltetrahydrofolate + H+ (R01655, EC 3.5.4.9). Catalysed by methylenetetrahydrofolate dehydrogenase (NADP+) / methenyltetrahydrofolate cyclohydrolase: M6B22_08315.
4. 10-Formyltetrahydrofolate => Tetrahydrofolate. Reaction R00943.

## Further reactions
- Malonyl-[acp] methyl ester => 3-Ketoglutaryl-[acp] methyl ester. Malonyl-[acp] methyl ester + Malonyl-[acyl-carrier protein] <=> 3-Ketoglutaryl-[acp] methyl ester + CO2 + Acyl-carrier protein (R10115, EC 2.3.1.179). Catalysed by 3-oxoacyl-[acyl-carrier-protein] synthase II: M6B22_18640.
- 3-Ketoglutaryl-[acp] methyl ester => 3-Hydroxyglutaryl-[acp] methyl ester. 3-Ketoglutaryl-[acp] methyl ester + NADPH + H+ <=> 3-Hydroxyglutaryl-[acp] methyl ester + NADP+ (R10116, EC 1.1.1.100). Catalysed by 3-oxoacyl-[acyl-carrier protein] reductase: M6B22_05885, M6B22_10825, M6B22_11765, M6B22_17390, M6B22_17525, M6B22_20350.
- Glutaryl-[acp] methyl ester => 3-Ketopimeloyl-[acp] methyl ester. Glutaryl-[acp] methyl ester + Malonyl-[acyl-carrier protein] <=> 3-Ketopimeloyl-[acp] methyl ester + CO2 + Acyl-carrier protein (R10119, EC 2.3.1.179). Catalysed by 3-oxoacyl-[acyl-carrier-protein] synthase II: M6B22_18640.
- 3-Ketopimeloyl-[acp] methyl ester => 3-Hydroxypimeloyl-[acp] methyl ester. 3-Ketopimeloyl-[acp] methyl ester + NADPH + H+ <=> 3-Hydroxypimeloyl-[acp] methyl ester + NADP+ (R10120, EC 1.1.1.100). Catalysed by 3-oxoacyl-[acyl-carrier protein] reductase: M6B22_05885, M6B22_10825, M6B22_11765, M6B22_17390, M6B22_17525, M6B22_20350.
- 4-Hydroxybenzoate + all-trans-Polyprenyl diphosphate => 4-Hydroxy-3-polyprenylbenzoate. all-trans-Polyprenyl diphosphate + 4-Hydroxybenzoate <=> 4-Hydroxy-3-polyprenylbenzoate + Diphosphate (R05000, EC 2.5.1.39). Catalysed by 4-hydroxybenzoate polyprenyltransferase: M6B22_13670.
- 4-Hydroxy-3-polyprenylbenzoate => 2-Polyprenylphenol. 2-Polyprenylphenol + CO2 <=> 4-Hydroxy-3-polyprenylbenzoate (R04985, EC 4.1.1.98). Catalysed by 4-hydroxy-3-polyprenylbenzoate decarboxylase: M6B22_13665; flavin prenyltransferase: M6B22_13675, M6B22_19415.
- 2-Methoxy-6-all-trans-polyprenyl-1,4-benzoquinol => 5-Methoxy-2-methyl-3-(all-trans-polyprenyl)benzene-1,4-diol. S-Adenosyl-L-methionine + 2-Methoxy-6-all-trans-polyprenyl-1,4-benzoquinol <=> S-Adenosyl-L-homocysteine + 5-Methoxy-2-methyl-3-(all-trans-polyprenyl)benzene-1,4-diol (R09737, EC 2.1.1.201). Catalysed by demethylmenaquinone methyltransferase / 2-methoxy-6-polyprenyl-1,4-benzoquinol methylase: M6B22_13775.
- D-Fructose 6-phosphate => D-Mannose 6-phosphate. D-Mannose 6-phosphate <=> D-Fructose 6-phosphate (R00772, EC 5.3.1.8). Catalysed by mannose-6-phosphate isomerase: M6B22_07320, manA (M6B22_16410).
- D-Mannose 1-phosphate => GDP-mannose. GTP + D-Mannose 1-phosphate <=> Diphosphate + GDP-mannose (R00885, EC 2.7.7.13). Catalysed by mannose-1-phosphate guanylyltransferase: M6B22_07555.
- 7,8-Dihydroneopterin => 6-(Hydroxymethyl)-7,8-dihydropterin. 7,8-Dihydroneopterin <=> Glycolaldehyde + 6-(Hydroxymethyl)-7,8-dihydropterin (R03504, EC 4.1.2.25). Catalysed by 7,8-dihydroneopterin aldolase/epimerase/oxygenase: folB (M6B22_13840).
- 6-(Hydroxymethyl)-7,8-dihydropterin => Dihydropteroate. 6-(Hydroxymethyl)-7,8-dihydropterin + 4-Aminobenzoate <=> Dihydropteroate + H2O (R03066, EC 2.5.1.15). Catalysed by dihydropteroate synthase: folP (M6B22_04750), folP (M6B22_13835).
- 6-Hydroxymethyl-7,8-dihydropterin diphosphate => Dihydropteroate. 6-Hydroxymethyl-7,8-dihydropterin diphosphate + 4-Aminobenzoate <=> Diphosphate + Dihydropteroate (R03067, EC 2.5.1.15). Catalysed by dihydropteroate synthase: folP.
- Dihydropteroate => Dihydrofolate. ATP + Dihydropteroate + L-Glutamate <=> ADP + Orthophosphate + Dihydrofolate (R02237, EC 6.3.2.12, 6.3.2.17). Catalysed by dihydrofolate synthase / folylpolyglutamate synthase: M6B22_04880.
- D-Glucose 1-phosphate => UDP-glucose. UTP + D-Glucose 1-phosphate <=> Diphosphate + UDP-glucose (R00289, EC 2.7.7.9). Catalysed by UTP--glucose-1-phosphate uridylyltransferase: M6B22_14805.
- UDP-glucose => UDP-glucuronate. UDP-glucose + H2O + 2 NAD+ <=> UDP-glucuronate + 2 NADH + 2 H+ (R00286, EC 1.1.1.22). Catalysed by UDPglucose 6-dehydrogenase: M6B22_07685.
- 2-Oxo-3-hydroxy-4-phosphobutanoate <=> O-Phospho-4-hydroxy-L-threonine. O-Phospho-4-hydroxy-L-threonine + 2-Oxoglutarate <=> 2-Oxo-3-hydroxy-4-phosphobutanoate + L-Glutamate (R05085, EC 2.6.1.52). Catalysed by phosphoserine aminotransferase: serC (M6B22_14425).
- Pyridoxine phosphate => Pyridoxal phosphate. Pyridoxine phosphate + Oxygen <=> Hydrogen peroxide + Pyridoxal phosphate (R00278, EC 1.4.3.5). Catalysed by pyridoxamine 5'-phosphate oxidase: pdxH (M6B22_14460).
- Thiamin monophosphate => Thiamine. Thiamin monophosphate + H2O <=> Thiamine + Orthophosphate (R02135, EC 3.1.3.1). Catalysed by alkaline phosphatase: phoA (M6B22_18875).
- (2S)-2-Phospholactate => (2S)-Lactyl-2-diphospho-5'-guanosine. (2S)-2-Phospholactate + GTP <=> (2S)-Lactyl-2-diphospho-5'-guanosine + Diphosphate (R09397, EC 2.7.7.68). Catalysed by 2-phospho-L-lactate/phosphoenolpyruvate guanylyltransferase: cofC (M6B22_03505).
- (2S)-Lactyl-2-diphospho-5'-guanosine + 7,8-Didemethyl-8-hydroxy-5-deazariboflavin => Coenzyme F420-0. 7,8-Didemethyl-8-hydroxy-5-deazariboflavin + (2S)-Lactyl-2-diphospho-5'-guanosine <=> Coenzyme F420-0 + GMP (R09398, EC 2.7.8.28). Catalysed by LPPG:FO 2-phospho-L-lactate transferase: cofD (M6B22_07535).
- 3-Aminopropanal => beta-Alanine. 3-Aminopropanal + NAD+ + H2O <=> beta-Alanine + NADH + H+ (R00904, EC 1.2.1.3). Catalysed by aldehyde dehydrogenase (NAD+): M6B22_08125, M6B22_09500, M6B22_09580, M6B22_10200.
- Fe-coproporphyrin III => Heme. Fe-coproporphyrin III + 2 S-Adenosyl-L-methionine <=> Heme + 2 CO2 + 2 5'-Deoxyadenosine + 2 L-Methionine (R12002, EC 1.3.98.6). Catalysed by AdoMet-dependent heme synthase: M6B22_05805.
- D-Ribose 5-phosphate + D-Glyceraldehyde 3-phosphate + L-Glutamine => Pyridoxal phosphate. D-Ribose 5-phosphate + D-Glyceraldehyde 3-phosphate + L-Glutamine <=> Pyridoxal phosphate + L-Glutamate + 3 H2O + Orthophosphate (R10089, EC 4.3.3.6). Catalysed by pyridoxal 5'-phosphate synthase pdxS subunit: pdxS (M6B22_20415); pyridoxal 5'-phosphate synthase pdxT subunit: pdxT (M6B22_20425).
- 7,8-Dihydroneopterin 3'-triphosphate => 7,8-Dihydroneopterin. 7,8-Dihydroneopterin 3'-triphosphate + 3 H2O <=> 7,8-Dihydroneopterin + 3 Orthophosphate (R04620, EC 3.1.3.1). Catalysed by alkaline phosphatase: phoA.
- Chorismate => 4-Amino-4-deoxychorismate. Chorismate + L-Glutamine <=> 4-Amino-4-deoxychorismate + L-Glutamate (R01716, EC 2.6.1.85). Catalysed by para-aminobenzoate synthetase component II: M6B22_12045; para-aminobenzoate synthetase component I: M6B22_14380.
- 4-Amino-4-deoxychorismate => 4-Aminobenzoate. 4-Amino-4-deoxychorismate <=> 4-Aminobenzoate + Pyruvate (R05553, EC 4.1.3.38). Catalysed by 4-amino-4-deoxychorismate lyase: M6B22_13245.
- Heme => Heme O. Heme + H2O + trans,trans-Farnesyl diphosphate <=> Heme O + Diphosphate (R07411, EC 2.5.1.141). Catalysed by heme o synthase: M6B22_00270.
- Heme O => Heme A. Heme O + H2O + 2 Acceptor <=> Heme A + 2 Reduced acceptor (R07412, EC 1.17.99.9). Catalysed by heme a synthase: M6B22_00250.
- GTP => 7,8-Dihydroneopterin 3'-triphosphate. GTP + H2O <=> 7,8-Dihydroneopterin 3'-triphosphate + Formate (R00424, EC 3.5.4.16). Catalysed by GTP cyclohydrolase IA: folE (M6B22_13830), folE (M6B22_18600).
- 4-Methyl-5-(2-phosphooxyethyl)thiazole + 4-Amino-5-hydroxymethyl-2-methylpyrimidine diphosphate => Thiamin monophosphate. 4-Amino-5-hydroxymethyl-2-methylpyrimidine diphosphate + 4-Methyl-5-(2-phosphooxyethyl)thiazole <=> Diphosphate + Thiamin monophosphate (R03223, EC 2.5.1.3). Catalysed by thiamine-phosphate pyrophosphorylase: thiE.
- NAD+ => NADP+. ATP + NAD+ <=> ADP + NADP+ (R00104, EC 2.7.1.23). Catalysed by NAD+ kinase: M6B22_21055.
- Tetrahydrofolate <=> THF-L-glutamate. ATP + Tetrahydrofolate + L-Glutamate <=> ADP + Orthophosphate + THF-L-glutamate (R00942, EC 6.3.2.17). Catalysed by dihydrofolate synthase / folylpolyglutamate synthase: M6B22_04880.
- Thiamine => 5-(2-Hydroxyethyl)-4-methylthiazole + 4-Amino-5-hydroxymethyl-2-methylpyrimidine. Thiamine + H2O <=> 4-Amino-5-hydroxymethyl-2-methylpyrimidine + 5-(2-Hydroxyethyl)-4-methylthiazole + H+ (R02133, EC 3.5.99.2). Catalysed by thiaminase (transcriptional activator TenA): tenA (M6B22_00495).
- 4-Amino-5-hydroxymethyl-2-methylpyrimidine => 4-Amino-2-methyl-5-(phosphooxymethyl)pyrimidine. ATP + 4-Amino-5-hydroxymethyl-2-methylpyrimidine <=> ADP + 4-Amino-2-methyl-5-(phosphooxymethyl)pyrimidine (R03471, EC 2.7.1.49). Catalysed by hydroxymethylpyrimidine/phosphomethylpyrimidine kinase: thiD.
- Enzyme N6-(dihydrolipoyl)lysine <=> Enzyme N6-(lipoyl)lysine. Enzyme N6-(dihydrolipoyl)lysine + NAD+ <=> Enzyme N6-(lipoyl)lysine + NADH + H+ (R07618, EC 1.8.1.4). Catalysed by dihydrolipoyl dehydrogenase: lpdA (M6B22_19105).
- L-Methionine => S-Adenosyl-L-methionine. Orthophosphate + Diphosphate + S-Adenosyl-L-methionine <=> ATP + L-Methionine + H2O (R00177, EC 2.5.1.6). Catalysed by S-adenosylmethionine synthetase: metK (M6B22_20745).
- Nicotinamide => Nicotinate. Nicotinamide + H2O <=> Nicotinate + Ammonia (R01268, EC 3.5.1.19). Catalysed by nicotinamidase/pyrazinamidase: M6B22_05325.
- Nicotinate => Nicotinate D-ribonucleotide. Nicotinate D-ribonucleotide + Diphosphate + ADP + Orthophosphate <=> Nicotinate + 5-Phospho-alpha-D-ribose 1-diphosphate + ATP + H2O + H+ (R01724, EC 6.3.4.21). Catalysed by nicotinate phosphoribosyltransferase: M6B22_05320.
- Cob(I)alamin => Cobamide coenzyme. ATP + Cob(I)alamin <=> Triphosphate + Cobamide coenzyme (R01492, EC 2.5.1.17). Catalysed by cob(I)alamin adenosyltransferase: M6B22_19740.
- 3-(4-Hydroxyphenyl)pyruvate => Homogentisate. 3-(4-Hydroxyphenyl)pyruvate + Oxygen <=> Homogentisate + CO2 (R02521, EC 1.13.11.27). Catalysed by 4-hydroxyphenylpyruvate dioxygenase: hppD (M6B22_12205).
- L-Cysteine => [Enzyme]-S-sulfanylcysteine. [Enzyme]-cysteine + L-Cysteine <=> [Enzyme]-S-sulfanylcysteine + L-Alanine (R07460, EC 2.8.1.7). Catalysed by cysteine desulfurase: M6B22_03895.
- THF-polyglutamate <=> THF-polyglutamate. ATP + THF-polyglutamate(n) + L-Glutamate <=> ADP + Orthophosphate + THF-polyglutamate(n+1) (R04241, EC 6.3.2.17). Catalysed by dihydrofolate synthase / folylpolyglutamate synthase: M6B22_04880.

## Other genes on the map
- folK (M6B22_13845): 2-amino-4-hydroxy-6-hydroxymethyldihydropteridine diphosphokinase [K00950; EC 2.7.6.3]

Name of this pathway: Biosynthesis of cofactors - Jatrophihabitans cynanchi
KEGG pathway jcy01240
Class: Pathway map

## Modules complete in this genome
- Adenine ribonucleotide biosynthesis, IMP => ADP,ATP (M00049)
- Pyrimidine ribonucleotide biosynthesis, UMP => UDP/UTP,CDP/CTP (M00052)
- NAD biosynthesis, aspartate => quinolinate => NAD (M00115)
- Coenzyme A biosynthesis, pantothenate => CoA (M00120)
- Siroheme biosynthesis, glutamyl-tRNA => siroheme (M00846)
- Lipoic acid biosynthesis, plants and bacteria, octanoyl-ACP => dihydrolipoyl-E2/H (M00881)
- Heme biosynthesis, bacteria, glutamyl-tRNA => coproporphyrin III => heme (M00926)
- Pyridoxal phosphate biosynthesis, R5P + glyceraldehyde-3P + glutamine => pyridoxal-P (M00916)
- Menaquinone biosynthesis, futalosine pathway (M00930)
